PlantCoreMetabolism v2.0.0 (cropsinsilico/tissue-specific-FBA-models): lysinebiosynthesisVI
Organism: an organism or community that the file does not name
8 reactions.

- 0.1 H+ + 0.1 aATP + L-ASPARTATE + 0.9 ATP → 0.2 aADP + 0.8 ADP + L-BETA-ASPARTYL-P in the plastid. ASPARTATEKIN-RXN:Aspartate kinase (EC 2.7.2.4), no gene assigned.
- L-BETA-ASPARTYL-P + H+ + NADPH → NADP + L-ASPARTATE-SEMIALDEHYDE + Pi in the plastid. ASPARTATE-SEMIALDEHYDE-DEHYDROGENASE-RXN:Aspartate-semialdehyde dehydrogenase (EC 1.2.1.11), no gene assigned.
- Pyruvate + L-ASPARTATE-SEMIALDEHYDE → 2-3-DIHYDRODIPICOLINATE + 2 H2O + H+ in the plastid. DIHYDRODIPICSYN-RXN:dihydrodipicolinate synthase (EC 4.2.1.52), no gene assigned.
- 2-3-DIHYDRODIPICOLINATE + NADPH + H+ → NADP + DELTA1-PIPERIDEINE-2-6-DICARBOXYLATE in the plastid. DIHYDROPICRED-RXN:Dihydrodipicolinate reductase (EC 1.3.1.26), no gene assigned.
- DELTA1-PIPERIDEINE-2-6-DICARBOXYLATE + L-Glutamate + H+ + H2O → 2-KETOGLUTARATE + LL-DIAMINOPIMELATE in the plastid. RXN-7737:NIL (EC 2.6.1.-), no gene assigned.
- LL-DIAMINOPIMELATE → MESO-DIAMINOPIMELATE in the plastid. DIAMINOPIMEPIM-RXN:Diaminopimelate epimerase (EC 5.1.1.7), no gene assigned.
- MESO-DIAMINOPIMELATE + H+ → CARBON-DIOXIDE + L-Lysine in the plastid. DIAMINOPIMDECARB-RXN:Diaminopimelate decarboxylase (EC 4.1.1.20), no gene assigned.
- 2-3-DIHYDRODIPICOLINATE + H+ + NADH → NAD + DELTA1-PIPERIDEINE-2-6-DICARBOXYLATE in the plastid. DIHYDROPICRED-RXN:Dihydrodipicolinate reductase (EC 1.3.1.26), no gene assigned.